One subsystem of AGORA2 Escherichia coli O104 H4 str 11 4632 C5, a genome-scale metabolic model of Escherichia coli O104 H4 str 11 4632 C5, version 2.01: 13 reactions and 21 genes.

1. S-Alkyl-L-cysteine S-oxide alkyl-sulfenate-lyase
   S-Alkyl-L-cysteine S-oxide ⇌ 2-aminoacrylic acid + Alkyl sulfenate  (cytosol)
   Genes: EUOG_RS24670 or WP_001315867.1

2. Adenosine phosphosulfate reductase (Menaquinol), EC 1.8.4.8
   Menaquinol 8 + Phosphoadenosine phosphosulfate → 2 H+ + Menaquinone 8 + adenosine 3,5-bismonophosphate(4-) + Sulfite  (cytosol)
   Genes: 1068621.3.4940_12.peg

3. sulfite reductase (NADPH2), EC 1.8.1.2
   5 H+ + 3 NADPH + Sulfite → 3 H2O + Hydrogen sulfide + 3 NADP+  (cytosol)
   Genes: 1068621.3.4941_14.peg or 1068621.3.4942_15.peg

4. Thiosulfate thiol sulfurtransferase
   2 Reduced glutathione + thiosulfate(2-) ⇌ Oxidized glutathione + Hydrogen sulfide + Sulfite  (cytosol)
   Genes: WP_000144575.1

5. Thiosulfate Sulfurtransferase, EC 2.8.1.1
   hydrogen cyanide + thiosulfate(2-) ⇌ H+ + Sulfite + thiocyanate  (cytosol)
   Genes: EUOG_RS22730

6. thiol-containing-reductant:hydroperoxide oxidoreductase
   2 Aryl thiol + Hydroperoxide ⇌ H2O + alcohol + Oxidized thiol-containing reductant (R-S-S-R)  (cytosol)
   Genes: WP_001068682.1

7. S-Methyl-3-phospho-1-thio-D-glycerate phosphohydrolase
   H2O + S-Methyl-3-phospho-1-thio-D-glycerate ⇌ H+ + S-Methyl-1-thio-D-glycerate + phosphate  (cytosol)
   Genes: WP_000032688.1 or EUOG_RS22935

8. Sulfoacetaldehyde acetyltransferase, EC 2.3.3.15
   phosphate + Sulfoacetaldehyde → Acetyl phosphate + H+ + Sulfite  (cytosol)
   Genes: WP_001285908.1 or EUOG_RS15490

9. Sulfate adenyltransferase, EC 2.7.7.4
   ATP + GTP + H2O + sulfate → 5-adenylyl sulfate(2-) + GDP + phosphate + Diphosphate  (cytosol)
   Genes: (EUOG_RS01915 or WP_000372108.1) and EUOG_RS01920

10. Taurine dioxygenase, EC 1.14.11.17
   2-Oxoglutarate + O2 + Taurine → Aminoacetaldehyde + CO2 + H+ + Sulfite + Succinate  (cytosol)
   Genes: EUOG_RS15335

11. FMN-dependent monooxygenase taurine
   Reduced FMN + O2 + Taurine → Aminoacetaldehyde + FMN + H2O + H+ + Sulfite  (cytosol)
   Genes: WP_000055996.1 or EUOG_RS12400

12. AMP,sulfite:thioredoxin-disulfide oxidoreductase(adenosine-5-phosphosulfate-forming), EC 1.8.4.10
   H2O + Phosphoadenosine phosphosulfate + Reduced thioredoxin → AMP + 2 H+ + phosphate + Sulfite + Oxidized thioredoxin  (cytosol)
   Genes: unknown gene and EUOG_RS01855

13. Thioredoxin reductase (EC 1.8.1.9)
   H+ + NADPH + Oxidized thioredoxin ⇌ NADP+ + Reduced thioredoxin  (cytosol)
   Genes: EUOG_RS12640 or WP_000537418.1

Genes: EUOG_RS24670, WP_001315867.1, 1068621.3.4940_12.peg, WP_001068682.1, WP_000032688.1, EUOG_RS22935, EUOG_RS01855, WP_001285908.1, EUOG_RS15490, EUOG_RS01915, WP_000372108.1, EUOG_RS01920, 1068621.3.4941_14.peg, 1068621.3.4942_15.peg, EUOG_RS15335, WP_000055996.1, EUOG_RS12400, EUOG_RS22730, EUOG_RS12640, WP_000537418.1, WP_000144575.1

Subsystem: Sulfur metabolism